Transport, extracellular in Enterococcus faecalis RMC1 (part 2 of 2)
Subsystem of AGORA2 Enterococcus faecalis RMC1, a genome-scale metabolic model of Enterococcus faecalis RMC1, version 2.01. It holds 177 reactions and 198 genes.

- ATP [cytosol] + Glycylproline [extracellular space] + H2O [cytosol] -> ADP [cytosol] + Glycylproline [cytosol] + H+ [cytosol] + phosphate [cytosol]. Glycyl-L-proline transport via ABC system, encoded by (WO5_RS18930 or WO5_RS08610) or (WO5_RS18920 or WO5_RS08600) or (WO5_RS18935 or WO5_RS08605) or (WO5_RS05405 or WO5_RS07090 or WO5_RS04460 or WO5_RS07095 or WO5_RS18915 or WO5_RS13405 or WO5_RS12060 or WO5_RS18605 or WO5_RS17170 or WO5_RS08170 or WO5_RS05720 or WO5_RS08585 or WO5_RS18800).
- ATP [cytosol] + Glycyl-L-tyrosine [extracellular space] + H2O [cytosol] -> ADP [cytosol] + Glycyl-L-tyrosine [cytosol] + H+ [cytosol] + phosphate [cytosol]. Glycyl-L-tyrosine transport via ABC system, encoded by (WO5_RS18930 or WO5_RS08610) or (WO5_RS18920 or WO5_RS08600) or (WO5_RS08605 or WO5_RS18935) or (WO5_RS18605 or WO5_RS17170 or WO5_RS08170 or WO5_RS05720 or WO5_RS08585 or WO5_RS18800 or WO5_RS05405 or WO5_RS07090 or WO5_RS04460 or WO5_RS07095 or WO5_RS18915 or WO5_RS13405 or WO5_RS12060).
- Glycine [extracellular space] + H+ [extracellular space] <-> Glycine [cytosol] + H+ [cytosol]. Glycine Reversible Transport via Proton Symport, encoded by 1169299.3.1144_7.peg.
- Guanine [extracellular space] + H+ [extracellular space] -> Guanine [cytosol] + H+ [cytosol]. guanine transport in via proton symport, no gene assigned.
- H2O [extracellular space] <-> H2O [cytosol]. H2O Transport via Diffusion, no gene assigned.
- ATP [cytosol] + H2O [cytosol] + Protoheme [extracellular space] -> ADP [cytosol] + H+ [cytosol] + Protoheme [cytosol] + phosphate [cytosol]. Heme transport via ABC system (EC 3.6.3.41), no gene assigned.
- ATP [cytosol] + H2O [cytosol] + Hg2+ [cytosol] -> ADP [cytosol] + H+ [cytosol] + Hg2+ [extracellular space] + phosphate [cytosol]. Mercury (Hg+2) ABC transporter, encoded by WO5_RS11490 or WO5_RS07940 or WO5_RS05970 or WO5_RS16710 or WO5_RS08430.
- H+ [extracellular space] + L-histidine [extracellular space] <-> H+ [cytosol] + L-histidine [cytosol]. L-histidine reversible transport via proton symport, no gene assigned.
- 4-Amino-5-hydroxymethyl-2-methylpyrimidine [extracellular space] + ATP [cytosol] + H2O [cytosol] -> 4-Amino-5-hydroxymethyl-2-methylpyrimidine [cytosol] + ADP [cytosol] + H+ [cytosol] + phosphate [cytosol]. Hydroxymethylpyrimidine transport via ABC, encoded by 1169299.3.2600_28.peg or 1169299.3.2601_29.peg or 1169299.3.2602_26.peg.
- Hypoxanthine [extracellular space] <-> Hypoxanthine [cytosol]. Hypoxanthine Transport, encoded by WO5_RS09535 or WO5_RS18190.
- H+ [extracellular space] + L-isoleucine [extracellular space] <-> H+ [cytosol] + L-isoleucine [cytosol]. L-isoleucine reversible transport via proton symport, encoded by WO5_RS05195.
- L-isoleucine [extracellular space] + Sodium [extracellular space] -> L-isoleucine [cytosol] + Sodium [cytosol]. Transport of L-Isoleucine  via Sodium Symport, encoded by 1169299.3.257_27.peg.
- H+ [extracellular space] + Lactulose [extracellular space] <-> H+ [cytosol] + Lactulose [cytosol]. Lactulose transport via proton symport, no gene assigned.
- Lactose [extracellular space] + Phosphoenolpyruvate [cytosol] -> Lactose 6-phosphate [cytosol] + Pyruvate [cytosol]. Lactose transport via PEP:Pyr PTS (EC 2.8.3.1), encoded by WO5_RS06755 or WO5_RS06750 or WO5_RS06755.
- H+ [extracellular space] + L-leucine [extracellular space] <-> H+ [cytosol] + L-leucine [cytosol]. L-leucine reversible transport via proton symport, encoded by WO5_RS05195.
- L-leucine [extracellular space] + Sodium [extracellular space] -> L-leucine [cytosol] + Sodium [cytosol]. Transport of L-Leucine via Sodium Symport, encoded by 1169299.3.257_27.peg.
- H+ [extracellular space] + L-lysine [extracellular space] <-> H+ [cytosol] + L-lysine [cytosol]. L-lysine reversible transport via proton symport, encoded by 1169299.3.260_25.peg or 1169299.3.261_27.peg.
- H+ [extracellular space] + L-lactate [extracellular space] <-> H+ [cytosol] + L-lactate [cytosol]. L-Lactate Reversible Transport via Proton Symport, no gene assigned.
- ATP [cytosol] + H2O [cytosol] + Maltohexaose [extracellular space] -> ADP [cytosol] + H+ [cytosol] + Maltohexaose [cytosol] + phosphate [cytosol]. maltohexaose transport via ABC system, encoded by WO5_RS11220 or WO5_RS11215 or WO5_RS11225.
- ATP [cytosol] + H2O [cytosol] + maltotriose [extracellular space] -> ADP [cytosol] + H+ [cytosol] + maltotriose [cytosol] + phosphate [cytosol]. Maltotriose transport via ABC system (EC 3.6.3), encoded by WO5_RS11220 and unknown gene and WO5_RS11215 and WO5_RS11225.
- ATP [cytosol] + H2O [cytosol] + Maltose [extracellular space] -> ADP [cytosol] + H+ [cytosol] + Maltose [cytosol] + phosphate [cytosol]. maltose transport via ABC system (EC 3.6.3.19), encoded by (WO5_RS15365 and WO5_RS15360 and WO5_RS15355) or WO5_RS08740 or (WO5_RS11225 and WO5_RS11220 and WO5_RS11215).
- Maltose [extracellular space] + Phosphoenolpyruvate [cytosol] -> Maltose 6-phosphate [cytosol] + Pyruvate [cytosol]. maltose transport via PEP:Pyr PTS, encoded by (WO5_RS08835 or WO5_RS04310) and WO5_RS07715 and unknown gene and (WO5_RS04310 or WO5_RS08835).
- H+ [extracellular space] + L-malate [extracellular space] <-> H+ [cytosol] + L-malate [cytosol]. L-malate reversible transport via proton symport, no gene assigned.
- ATP [cytosol] + H2O [cytosol] + D-Mannose [extracellular space] -> ADP [cytosol] + H+ [cytosol] + D-Mannose [cytosol] + phosphate [cytosol]. mannose transport via ABC transporter, no gene assigned.
- D-Mannose [extracellular space] + Phosphoenolpyruvate [cytosol] -> D-Mannose 6-phosphate [cytosol] + Pyruvate [cytosol]. D-mannose transport via PEP:Pyr PTS, encoded by (WO5_RS19405 or WO5_RS18550 or WO5_RS04285 or WO5_RS14025) or ((WO5_RS04275 or WO5_RS06455 or WO5_RS18560 or WO5_RS14035 or WO5_RS04270) and WO5_RS07715 and (WO5_RS14030 or WO5_RS18555 or WO5_RS19400 or WO5_RS04280) and (WO5_RS18570 or WO5_RS04275 or WO5_RS14040) and unknown gene).
- ATP [cytosol] + H2O [cytosol] + L-methionyl-L-alanine [extracellular space] -> ADP [cytosol] + H+ [cytosol] + L-methionyl-L-alanine [cytosol] + phosphate [cytosol]. L-methionyl-L-alanine transport via ABC system, encoded by (WO5_RS08610 or WO5_RS18930) or (WO5_RS18920 or WO5_RS08600) or (WO5_RS08605 or WO5_RS18935) or (WO5_RS08170 or WO5_RS05720 or WO5_RS18605 or WO5_RS17170 or WO5_RS18800 or WO5_RS08585 or WO5_RS07090 or WO5_RS05405 or WO5_RS13405 or WO5_RS12060 or WO5_RS07095 or WO5_RS04460 or WO5_RS18915).
- ATP [cytosol] + H2O [cytosol] + D-Methionine [extracellular space] -> ADP [cytosol] + H+ [cytosol] + D-Methionine [cytosol] + phosphate [cytosol]. D-methionine transport via ABC system, encoded by (WO5_RS19330 or WO5_RS14665 or WO5_RS16280) and (WO5_RS16285 or WO5_RS14670) and unknown gene.
- ATP [cytosol] + H2O [cytosol] + L-Methionine Sulfoxide [extracellular space] -> ADP [cytosol] + H+ [cytosol] + L-Methionine Sulfoxide [cytosol] + phosphate [cytosol]. L-methionine S-oxide transport via ABC system, encoded by (WO5_RS16285 or WO5_RS14670) and (WO5_RS16280 or WO5_RS14665 or WO5_RS19330) and unknown gene.
- ATP [cytosol] + H2O [cytosol] + L-methionine-R-sulfoxide [extracellular space] -> ADP [cytosol] + H+ [cytosol] + L-methionine-R-sulfoxide [cytosol] + phosphate [cytosol]. L-methionine R-oxide transport via ABC system, encoded by (WO5_RS14665 or WO5_RS16280 or WO5_RS19330) and (WO5_RS16285 or WO5_RS14670) and unknown gene.
- ATP [cytosol] + H2O [cytosol] + L-methionine [extracellular space] -> ADP [cytosol] + H+ [cytosol] + L-methionine [cytosol] + phosphate [cytosol]. L-methionine transport via ABC system, encoded by 1169299.3.1141_23.peg or 1169299.3.2063_25.peg or 1169299.3.2065_23.peg or 1169299.3.2072_28.peg or 1169299.3.2073_27.peg or 1169299.3.2074_26.peg or 1169299.3.2384_25.peg or 1169299.3.2386_23.peg or 1169299.3.2982_25.peg or 1169299.3.2984_23.peg.
- Menaquinone 8 [cytosol] <-> Menaquinone 8 [extracellular space]. Menaquinone Secretion/ Uptake (Menaquinone 8), no gene assigned.
- D-Mannitol [extracellular space] + Phosphoenolpyruvate [cytosol] -> D-Mannitol 1-phosphate [cytosol] + Pyruvate [cytosol]. mannitol transport via PEP:Pyr PTS, encoded by unknown gene and (WO5_RS06235 or WO5_RS06215) and WO5_RS07715 and (WO5_RS06240 or WO5_RS06225) and (WO5_RS06215 or WO5_RS06235).
- ATP [cytosol] + H2O [cytosol] + Mn2+ [extracellular space] -> ADP [cytosol] + H+ [cytosol] + Mn2+ [cytosol] + phosphate [cytosol]. manganese transport via ABC system (EC 3.6.3.35), encoded by unknown gene and (WO5_RS07105 or WO5_RS14635) and (WO5_RS14645 or WO5_RS07115) and (WO5_RS14640 or WO5_RS07110).
- H+ [extracellular space] + Mn2+ [extracellular space] -> H+ [cytosol] + Mn2+ [cytosol]. manganese transport in via proton symport, encoded by WO5_RS09830 or WO5_RS13805.
- Menaquinone 7 [cytosol] -> Menaquinone 7 [extracellular space]. Menaquinone 7 secretion, no gene assigned.
- 5-Methyltetrahydrofolate [cytosol] -> 5-Methyltetrahydrofolate [extracellular space]. Transport of Thf, Extracellular, no gene assigned.
- ATP [cytosol] + H2O [cytosol] + Nicotinate [extracellular space] -> ADP [cytosol] + H+ [cytosol] + Nicotinate [cytosol] + phosphate [cytosol]. Nicotinic acid transport in via ABC transporter, encoded by 1169299.3.903.peg.
- H+ [extracellular space] + Sodium [cytosol] <-> H+ [cytosol] + Sodium [extracellular space]. Sodium Proton Antiporter (H:Na Is 1:1), encoded by (WO5_RS12380 or WO5_RS05960) or ((WO5_RS05960 or WO5_RS12380) and unknown gene).
- Ammonium [extracellular space] <-> Ammonium [cytosol]. Transport of Ammonium ion (EC 3.2.1.18), no gene assigned.
- NMN [extracellular space] -> NMN [cytosol]. NMN permease, encoded by 1169299.3.717_8.peg.
- O2 [extracellular space] -> O2 [cytosol]. O2 transport in via diffusion, no gene assigned.
- ATP [cytosol] + H2O [cytosol] + Lead [cytosol] -> ADP [cytosol] + H+ [cytosol] + Lead [extracellular space] + phosphate [cytosol]. Lead (Pb+2) ABC transporter, encoded by WO5_RS16710 or WO5_RS05970 or WO5_RS07940 or WO5_RS11490 or WO5_RS08430.
- ATP [cytosol] + H2O [cytosol] + phosphate [extracellular space] -> ADP [cytosol] + H+ [cytosol] + 2 phosphate [cytosol]. phosphate transport via ABC system (EC 3.6.3.27), encoded by (WO5_RS13260 or WO5_RS12990) and WO5_RS13255 and WO5_RS13250 and (WO5_RS13245 or WO5_RS13240).
- H+ [extracellular space] + phosphate [extracellular space] <-> H+ [cytosol] + phosphate [cytosol]. Transport of Orthophosphate (EC 3.2.1.18), encoded by WO5_RS16035.
- ATP [cytosol] + H2O [cytosol] + (R)-Pantothenate [extracellular space] -> ADP [cytosol] + H+ [cytosol] + phosphate [cytosol] + (R)-Pantothenate [cytosol]. Pantothenate transport via ECF transporter, encoded by 1169299.3.2498.peg.
- H+ [cytosol] + Diphosphate [cytosol] -> H+ [extracellular space] + Diphosphate [extracellular space]. Diphosphate export via proton symport, encoded by WO5_RS16035.
- ATP [cytosol] + H2O [cytosol] + L-proline [extracellular space] -> ADP [cytosol] + H+ [cytosol] + phosphate [cytosol] + L-proline [cytosol]. L-proline transport via ABC system, encoded by WO5_RS07495 or WO5_RS07500.
- ATP [cytosol] + H2O [cytosol] + Putrescine [extracellular space] -> ADP [cytosol] + H+ [cytosol] + phosphate [cytosol] + Putrescine [cytosol]. Putrescine-ABC transport (EC 3.6.3.31), encoded by unknown gene and (WO5_RS16820 or WO5_RS10610) and (WO5_RS10600 or WO5_RS16825) and (WO5_RS10595 or WO5_RS16830) and (WO5_RS16835 or WO5_RS10605) and unknown genes.
- ATP [cytosol] + H2O [cytosol] + Pyridoxamine [extracellular space] -> ADP [cytosol] + H+ [cytosol] + phosphate [cytosol] + Pyridoxamine [cytosol]. Pyridoxamine transport via ECF transporter, no gene assigned.
- ATP [cytosol] + H2O [cytosol] + Pyridoxine [extracellular space] -> ADP [cytosol] + H+ [cytosol] + phosphate [cytosol] + Pyridoxine [cytosol]. Pyridoxine transport via ECF transporter, no gene assigned.
- ATP [cytosol] + H2O [cytosol] + Pyridoxal [extracellular space] -> ADP [cytosol] + H+ [cytosol] + phosphate [cytosol] + Pyridoxal [cytosol]. Pyridoxal transport via ECF transporter, no gene assigned.
- ATP [cytosol] + H2O [cytosol] + Ubiquinone-8 [extracellular space] -> ADP [cytosol] + H+ [cytosol] + phosphate [cytosol] + Ubiquinone-8 [cytosol]. Ubiquinone-8 uptake via ABC transporter, no gene assigned.
- R406 [cytosol] -> R406 [extracellular space]. beta-glucuronidase reaction product export R406, no gene assigned.
- H+ [extracellular space] + R788 (Fostamatinib) [extracellular space] -> H+ [cytosol] + R788 (Fostamatinib) [cytosol]. R788 (Fostamatinib) transport in via proton symport, no gene assigned.
- H+ [extracellular space] + Riboflavin [extracellular space] -> H+ [cytosol] + Riboflavin [cytosol]. riboflavin transport in via proton symport, encoded by WO5_RS12220.
- Riboflavin [extracellular space] <-> Riboflavin [cytosol]. Postulated Transport Reaction, encoded by 1169299.3.1404.peg.
- ATP [cytosol] + H2O [cytosol] + Riboflavin [extracellular space] -> ADP [cytosol] + H+ [cytosol] + phosphate [cytosol] + Riboflavin [cytosol]. Riboflavin Transport (ATP Dependent), encoded by 1169299.3.1577.peg.
- Phosphoenolpyruvate [cytosol] + Salicin [extracellular space] -> Pyruvate [cytosol] + Salicin 6-phosphate [cytosol]. salicin transport via PEP:Pyr PTS, encoded by (WO5_RS05835 or WO5_RS12530 or WO5_RS16590) and unknown gene and WO5_RS07715 and (WO5_RS12530 or WO5_RS16590 or WO5_RS05835) and (WO5_RS12530 or WO5_RS16590 or WO5_RS05835).
- Phosphoenolpyruvate [cytosol] + D-glucitol [extracellular space] -> Pyruvate [cytosol] + D-Sorbitol 6-phosphate [cytosol]. D sorbitol transport via PEPPyr PTS, encoded by WO5_RS03990 and WO5_RS07715 and WO5_RS03985 and WO5_RS03980 and unknown gene.
- H+ [extracellular space] + L-serine [extracellular space] <-> H+ [cytosol] + L-serine [cytosol]. L-serine reversible transport via proton symport, no gene assigned.
- H+ [extracellular space] + sulfate [extracellular space] <-> H+ [cytosol] + sulfate [cytosol]. sulfate transport in via proton symport, encoded by WO5_RS08655 or WO5_RS18420.
- ATP [cytosol] + H2O [cytosol] + Spermidine [extracellular space] -> ADP [cytosol] + H+ [cytosol] + phosphate [cytosol] + Spermidine [cytosol]. spermidine transport via ABC system (EC 3.6.3.31), encoded by (WO5_RS16830 or WO5_RS10595) and (WO5_RS10600 or WO5_RS16825) and unknown gene and (WO5_RS16820 or WO5_RS10610) and unknown gene and (WO5_RS16835 or WO5_RS10605) and unknown gene.
- H+ [extracellular space] + Succinate [extracellular space] <-> H+ [cytosol] + Succinate [cytosol]. succinate transport via proton symport, no gene assigned.
- Phosphoenolpyruvate [cytosol] + Sucrose [extracellular space] -> Pyruvate [cytosol] + Sucrose 6-phosphate [cytosol]. sucrose transport via PEP:Pyr PTS (EC 2.7.1.69), encoded by (WO5_RS16000 or WO5_RS20000 or WO5_RS12500) and (WO5_RS12500 or WO5_RS16000 or WO5_RS20000) and WO5_RS07715 and unknown gene.
- 5,6,7,8-Tetrahydrofolate [cytosol] -> 5,6,7,8-Tetrahydrofolate [extracellular space]. Tetrahydrofolate secretion, no gene assigned.
- ATP [cytosol] + H2O [cytosol] + Thiamin [extracellular space] -> ADP [cytosol] + H+ [cytosol] + phosphate [cytosol] + Thiamin [cytosol]. thiamine transport via ABC system, encoded by 1169299.3.2852.peg.
- H+ [cytosol] + Thiamin [extracellular space] <-> H+ [extracellular space] + Thiamin [cytosol]. Thiamine Transport in via Proton Antiport, encoded by WO5_RS19675.
- H+ [extracellular space] + L-threonine [extracellular space] <-> H+ [cytosol] + L-threonine [cytosol]. L-threonine reversible transport via proton symport, no gene assigned.
- H+ [extracellular space] + Trimethylamine N-oxide [extracellular space] <-> H+ [cytosol] + Trimethylamine N-oxide [cytosol]. Trimethylamine N-oxide transport via proton symport, reversible, no gene assigned.
- H+ [extracellular space] + trimethylamine [extracellular space] <-> H+ [cytosol] + trimethylamine [cytosol]. Trimethylamine transport via proton symport, reversible, no gene assigned.
- Phosphoenolpyruvate [cytosol] + Trehalose [extracellular space] -> Pyruvate [cytosol] + alpha,alpha-Trehalose 6-phosphate [cytosol]. trehalose transport via PEP:Pyr PTS (EC 2.7.1.69), encoded by WO5_RS07715 and WO5_RS15315 and WO5_RS15315 and unknown gene.
- H+ [extracellular space] + L-tryptophan [extracellular space] <-> H+ [cytosol] + L-tryptophan [cytosol]. L-tryptophan reversible transport via proton symport, no gene assigned.
- H+ [extracellular space] + Tyramine [extracellular space] <-> H+ [cytosol] + Tyramine [cytosol]. Tyramine transport in via proton symport reversible, no gene assigned.
- H+ [extracellular space] + L-tyrosine [extracellular space] <-> H+ [cytosol] + L-tyrosine [cytosol]. L-tyrosine reversible transport via proton symport, encoded by 1169299.3.603.peg.
- H+ [extracellular space] + uracil [extracellular space] -> H+ [cytosol] + uracil [cytosol]. uracil transport in via proton symport, encoded by WO5_RS19675 or WO5_RS13065.
- H+ [extracellular space] + L-valine [extracellular space] <-> H+ [cytosol] + L-valine [cytosol]. L-valine reversible transport via proton symport, encoded by WO5_RS05195.
- Sodium [extracellular space] + L-valine [extracellular space] -> Sodium [cytosol] + L-valine [cytosol]. L-Valine Transport in via Sodium Symport, encoded by 1169299.3.257_27.peg.
- H+ [extracellular space] + Xanthine [extracellular space] -> H+ [cytosol] + Xanthine [cytosol]. xanthine transport in via proton symport, encoded by 1169299.3.2237.peg.
- ATP [cytosol] + H2O [cytosol] + Zinc [extracellular space] -> ADP [cytosol] + H+ [cytosol] + phosphate [cytosol] + Zinc [cytosol]. zinc transport via ABC system (EC 3.6.3.5), encoded by WO5_RS04445 and WO5_RS04435 and WO5_RS04440.
- L-glutamate [extracellular space] + Sodium [extracellular space] -> L-glutamate [cytosol] + Sodium [cytosol]. Major Facilitator (Mfs) Tcdb:2.A.18.6.3, encoded by WO5_RS06125.
- Chloride [extracellular space] <-> Chloride [cytosol]. Major Facilitator(MFS) TCDB:2.A.1.14.6, encoded by WO5_RS18435.
- 7-Aminoclonazepam [extracellular space] <-> 7-Aminoclonazepam [cytosol]. 7-Aminoclonazepam transport, reversible, hypothetical reaction, no gene assigned.
- 7-Amino Nitrozepam [extracellular space] <-> 7-Amino Nitrozepam [cytosol]. 7-Amino Nitrozepam transport, reversible, hypothetical reaction, no gene assigned.
- Chloramphenicol [extracellular space] <-> Chloramphenicol [cytosol]. Chloramphenicol transport, reversible, hypothetical reaction, no gene assigned.
- Clonazepam [extracellular space] <-> Clonazepam [cytosol]. Clonazepam transport, reversible, hypothetical reaction, no gene assigned.
- Nitrosochloramphenicol [extracellular space] <-> Nitrosochloramphenicol [cytosol]. Nitrosochloramphenicol transport, reversible, hypothetical reaction, no gene assigned.
- Nitrazepam, Benzalin, Neozepam [extracellular space] <-> Nitrazepam, Benzalin, Neozepam [cytosol]. Nitrazepam transport, reversible, hypothetical reaction, no gene assigned.
- ATP [cytosol] + Cu2+ [extracellular space] + H2O [cytosol] -> ADP [cytosol] + Cu2+ [cytosol] + H+ [cytosol] + phosphate [cytosol]. Copper transport via ABC system (EC 3.6.3.4), encoded by WO5_RS08430 or WO5_RS05970 or WO5_RS16710 or WO5_RS11490 or WO5_RS07940.
- ATP [cytosol] + Cu2+ [cytosol] + H2O [cytosol] -> ADP [cytosol] + Cu2+ [extracellular space] + H+ [cytosol] + phosphate [cytosol]. Copper export via ATPase (EC 3.6.3, 3.6.3.4), encoded by WO5_RS08430 or WO5_RS16710 or WO5_RS05970 or WO5_RS07940 or WO5_RS11490.
- potassium [extracellular space] <-> potassium [cytosol]. potassium transport via uniport reversible (facilitated diffusion), no gene assigned.
- H+ [extracellular space] + potassium [cytosol] -> H+ [cytosol] + potassium [extracellular space]. potassium proton antiporter irreversible, encoded by WO5_RS05955 or WO5_RS17790.
- potassium [cytosol] + Ammonium [extracellular space] -> potassium [extracellular space] + Ammonium [cytosol]. ammonium transport out via K+ antiport, encoded by WO5_RS06960.
- ATP [cytosol] + H2O [cytosol] + magnesium [extracellular space] -> ADP [cytosol] + H+ [cytosol] + magnesium [cytosol] + phosphate [cytosol]. magnesium transport via ABC system (EC 3.6.3.2), no gene assigned.
- magnesium [cytosol] <-> magnesium [extracellular space]. magnesium transport in/out via permease (no H+), encoded by WO5_RS09260.
- ATP [cytosol] + H2O [cytosol] + D-ribose [cytosol] -> ADP [cytosol] + H+ [cytosol] + phosphate [cytosol] + D-ribose [extracellular space]. D-ribose transport out via ABC system, encoded by unknown genes and WO5_RS18215 and unknown gene.
- ATP [cytosol] + H2O [cytosol] + D-ribose [extracellular space] -> ADP [cytosol] + H+ [cytosol] + phosphate [cytosol] + D-ribose [cytosol]. D-ribose transport via ABC system (EC 3.6.3.17), encoded by (unknown gene and WO5_RS18215 and unknown genes or WO5_RS18210.